2016_02_25_model (marichards/methanococcus): Pyrimidine Conversions
Organism: an organism or community that the file does not name
9 reactions and 7 genes.

- H2O + UppppU -> UMP + UTP in the cytosol. P1,P4-Bis(5'-nucleosyl)-tetraphosphate nucleotidohydrolase (EC 3.6.1.17), encoded by mmp0331.
- ATP + NH3 + UTP <-> 2 H+ + Phosphate + ADP + CTP in the cytosol. UTP:ammonia ligase(ADP-forming) (EC 6.3.4.2), encoded by mmp0893.
- H2O + ATP + L-Glutamine + UTP -> 2 H+ + Phosphate + ADP + CTP + L-Glutamate in the cytosol. UTP:ammonia ligase(ADP-forming) (EC 6.3.4.2), encoded by mmp0893.
- ATP + dCMP <-> ADP + dCDP in the cytosol. ATP:CMP phosphotransferase (EC 2.7.4.14), encoded by mmp0626.
- ATP + CMP <-> ADP + CDP in the cytosol. ATP:CMP phosphotransferase (EC 2.7.4.14), encoded by mmp0626.
- H+ + H2O + 5-Methylcytosine -> NH3 + Thymine in the cytosol. 5-Methylcytosine aminohydrolase (EC 3.5.4.1), encoded by mmp0869.
- ITP + Cytidine <-> CMP + IDP in the cytosol. ITP:cytidine 5'-phosphotransferase (EC 2.7.1.48), encoded by mmp0626.
- dUMP + 5,10-Methylenetetrahydromethanopterin <-> dTMP + 7,8-Dihydromethanopterin in the cytosol. 5,10-Methylenetetrahydromethanopterin dUMP C-methyltransferase, encoded by mmp1379 and mmp0986.
- ATP + dTMP <-> ADP + dTDP in the cytosol. ATP:dTMP phosphotransferase (EC 2.7.4.12, 2.7.4.9), encoded by mmp1034.

Genes: mmp0331, mmp0626, mmp0893, mmp1034, mmp0869, mmp1379, mmp0986